Citrate cycle (TCA cycle) in Taylorella asinigenitalis 14/45
Subsystem of Path2Models BMID000000142579, a genome-scale metabolic model of Taylorella asinigenitalis 14/45. It holds 22 reactions and 20 genes.
The model assigns no subsystems; reactions are grouped by the KEGG pathway of their KEGG reaction, so a group may be only a fragment of its pathway. Arrows are two-way because the pipeline did not curate directions.

reaction | equation | compartment | EC | gene rule | PMID
MNXR5404_i: oxalosuccinate carboxy-lyase (2-oxoglutarate-forming) | H(+) + oxalatosuccinate(3-) ⇌ CO(2) + 2-oxoglutarate | intracellular | 1.1.1.41, 1.1.1.42, 4.1.1.- | KUM_0491 | -
MNXR59171_i: R00621 | 2 H(+) + 2-oxoglutarate + Thiamine diphosphate ⇌ CO(2) + 3-Carboxy-1-hydroxypropyl-ThPP | intracellular | 1.2.4.2 | KUM_0461 or KUM_0115 or KUM_0462 or KUM_0463 | -
MNXR59473_i: R03316 | [Dihydrolipoyllysine-residue succinyltransferase] S-succinyldihydrolipoyllysine + Thiamine diphosphate ⇌ 3-Carboxy-1-hydroxypropyl-ThPP + Enzyme N6-(lipoyl)lysine | intracellular | 1.2.4.2 | KUM_0461 or KUM_0115 or KUM_0462 or KUM_0463 | -
MNXR59470_i: R03270 | H(+) + [Dihydrolipoyllysine-residue acetyltransferase] S-acetyldihydrolipoyllysine + Thiamine diphosphate ⇌ 2-Hydroxyethyl-ThPP + Enzyme N6-(lipoyl)lysine | intracellular | 1.2.4.1 | KUM_0117 or KUM_0115 or KUM_0116 or KUM_0463 | -
MNXR59103_i: pyruvate:thiamin diphosphate acetaldehydetransferase (decarboxylating) | H(+) + H(+) + pyruvate + Thiamine diphosphate ⇌ CO(2) + 2-Hydroxyethyl-ThPP | intracellular | 1.2.4.1, 2.2.1.6, 4.1.1.1 | KUM_0117 or KUM_0348 or KUM_0349 or KUM_0115 or KUM_0116 or KUM_0463 | -
MNXR56605_i: pyruvate:ferredoxin 2-oxidoreductase (CoA-acetylating) | H(+) + CO(2) + reduced ferredoxin + acetyl-CoA(4-) ⇌ CoA + oxidized ferredoxin + pyruvate | intracellular | 1.2.7.-, 1.2.7.1 | KUM_0115 or KUM_0116 or KUM_0117 or KUM_0463 | -
MNXR3972_i: 2-oxoglutarate:ferredoxin oxidoreductase (decarboxylating) | 2 H(+) + CO(2) + 2 reduced ferredoxin + succinyl-CoA(5-) ⇌ CoA + 2 oxidized ferredoxin + 2-oxoglutarate | intracellular | 1.2.7.3 | KUM_0115 or KUM_0461 or KUM_0462 or KUM_0463 | -
MNXR31728_i: Isocitrate:NAD+ oxidoreductase (decarboxylating) | NAD(+) + isocitrate(3-) ⇌ NADH(2-) + CO(2) + 2-oxoglutarate | intracellular | 1.1.1.286, 1.1.1.41 | KUM_0491 | -
MNXR60456_i: enzyme N6-(dihydrolipoyl)lysine:NAD+ oxidoreductase | H(+) + NADH(2-) + Enzyme N6-(lipoyl)lysine ⇌ dihydrolipoylprotein + NAD(+) | intracellular | 1.8.1.4 | KUM_0115 or KUM_0463 or KUM_0461 or KUM_0462 or KUM_0116 or KUM_0117 | -
MNXR15075_i: acetyl-CoA:enzyme N6-(dihydrolipoyl)lysine S-acetyltransferase | dihydrolipoylprotein + acetyl-CoA(4-) ⇌ CoA + [Dihydrolipoyllysine-residue acetyltransferase] S-acetyldihydrolipoyllysine | intracellular | 2.3.1.12 | KUM_0116 or KUM_0115 or KUM_0117 or KUM_0463 | -
MNXR15076_i: succinyl-CoA:enzyme N6-(dihydrolipoyl)lysine S-succinyltransferase | dihydrolipoylprotein + succinyl-CoA(5-) ⇌ CoA + [Dihydrolipoyllysine-residue succinyltransferase] S-succinyldihydrolipoyllysine | intracellular | 2.3.1.61 | KUM_0462 or KUM_0115 or KUM_0461 or KUM_0463 | -
MNXR3464_i: (S)-malate:NAD+ oxidoreductase | H(+) + NADH(2-) + oxaloacetate ⇌ NAD(+) + (S)-malate | intracellular | 1.1.1.299, 1.1.1.37, 1.1.1.38 | KUM_0429 | -
MNXR2338_i: (S)-malate hydro-lyase (fumarate-forming) | H2O + fumarate(2-) ⇌ (S)-malate | intracellular | 4.2.1.2 | KUM_0495 | -
MNXR35657_i: Isocitrate:NADP+ oxidoreductase | H(+) + oxalatosuccinate(3-) + NADPH ⇌ NADP(+) + isocitrate(3-) | intracellular | 1.1.1.42 | KUM_0491 | -
MNXR30609_i: isocitrate hydro-lyase (cis-aconitate-forming) | H2O + cis-aconitate(3-) ⇌ isocitrate(3-) | intracellular | 4.2.1.3 | KUM_0364 | -
MNXR443_i: citrate hydro-lyase (cis-aconitate-forming) | H2O + cis-aconitate(3-) ⇌ citrate | intracellular | 4.2.1.3, 4.2.1.4 | KUM_0364 | -
MNXR1298_i: acetyl-CoA:oxaloacetate C-acetyltransferase (thioester-hydrolysing) | H2O + acetyl-CoA(4-) + oxaloacetate ⇌ H(+) + CoA + citrate | intracellular | 2.3.3.1, 2.3.3.3, 4.1.3.7 | KUM_0435 or KUM_1148 | -
MNXR389_i: acetyl-CoA:oxaloacetate C-acetyltransferase [(pro-S)-carboxymethyl-forming, ADP-phosphorylating] | CoA + citrate + ATP ⇌ acetyl-CoA(4-) + oxaloacetate + ADP + phosphate | intracellular | 2.3.3.8, 4.1.3.6 | KUM_0435 or KUM_1148 | -
MNXR4958_i: Succinate:CoA ligase (ADP-forming) | ADP + phosphate + succinyl-CoA(5-) ⇌ CoA + succinate(2-) + ATP | intracellular | 6.2.1.4, 6.2.1.5 | KUM_0810 or KUM_0811 | -
MNXR55927_i: Succinate:CoA ligase (GDP-forming) | H(+) + CoA + succinate(2-) + GTP ⇌ GDP(2-) + phosphate + succinyl-CoA(5-) | intracellular | 6.2.1.4 | KUM_0810 or KUM_0811 | -
MNXR59181_i: Succinate:CoA ligase (IDP-forming) | H(+) + phosphate + IDP + succinyl-CoA(5-) ⇌ CoA + succinate(2-) + ITP(3-) | intracellular | 6.2.1.4 | KUM_0810 or KUM_0811 | -
MNXR35686_i: Succinate:ubiquinone oxidoreductase | succinate(2-) + Ubiquinone ⇌ Ubiquinol + fumarate(2-) | intracellular | 1.3.5.1 | KUM_0430 or KUM_0431 or KUM_0432 or KUM_0433 | -

Genes: KUM_0117, KUM_0348, KUM_0349, KUM_0115, KUM_0116, KUM_0463, KUM_0461, KUM_0462, KUM_0810, KUM_0811, KUM_0491, KUM_0495, KUM_0364, KUM_0435, KUM_1148, KUM_0429, KUM_0430, KUM_0431, KUM_0432, KUM_0433